Gut microbiome atlas model msp_0196: Glycine, serine and threonine metabolism
Organism: Alistipes shahii (metagenomic species pangenome msp_0196)
20 reactions.
The model file names no subsystems; reactions are grouped by the subsystem or pathway that their identifiers have in BiGG, VMH, KEGG or MetaCyc, so a group may be only a fragment of its pathway.

- CoA + L-2-Amino-acetoacetate => Acetyl-CoA + Glycine in the cytosol. Succinyl-CoA:glycine C-succinyl-transferase(decarboxylating) (EC 2.3.1.29, 2.3.1.37), no gene assigned.
- Glyoxalate + L-Serine <=> Glycine + Hydroxypyruvate in the cytosol. L-Serine:glyoxylate aminotransferase (EC 2.6.1.45), no gene assigned.
- H2O + Glycine + 5-10-Methylenetetrahydrofolate <=> L-Serine + Tetrahydrofolate in the cytosol. 5,10-Methylenetetrahydrofolate:glycine hydroxymethyltransferase (EC 2.1.2.1), no gene assigned.
- L-Serine => NH3 + Pyruvate in the cytosol. L-serine ammonia-lyase (EC 4.2.1.13, 4.3.1.15, 4.3.1.17, 4.3.1.19), no gene assigned.
- Pyruvate + L-Serine <=> L-Alanine + Hydroxypyruvate in the cytosol. L-Serine:pyruvate aminotransferase (EC 2.6.1.51), no gene assigned.
- L-Serine + Indoleglycerol phosphate => H2O + L-Tryptophan + Glyceraldehyde3-phosphate in the cytosol. L-Serine hydro-lyase (adding indoleglycerol-phosphate) (EC 4.2.1.20), no gene assigned.
- L-Serine + CDP-diacylglycerol => CMP + H+ + ps_BS in the cytosol. CDPdiacylglycerol:L-serine 3-O-phosphatidyltransferase (EC 2.7.8.8), no gene assigned.
- Tetrahydrofolate + S-Aminomethyldihydrolipoylprotein <=> NH3 + 5-10-Methylenetetrahydrofolate + Dihydrolipolprotein in the cytosol. S-aminomethyldihydrolipoylprotein:(6S)-tetrahydrofolate (EC 2.1.2.10), no gene assigned.
- NAD + Dihydrolipolprotein <=> NADH + H+ + Lipoylprotein in the cytosol. dihydrolipoylprotein:NAD+ oxidoreductase (EC 1.8.1.4), no gene assigned.
- Glycine + H+ + Lipoylprotein => CO2 + S-Aminomethyldihydrolipoylprotein in the cytosol. glycine:lipoylprotein oxidoreductase (decarboxylating and (EC 1.4.4.2), no gene assigned.
- ATP + L-Aspartate + H+ <=> ADP + 4-Phospho-L-aspartate in the cytosol. ATP:L-aspartate 4-phosphotransferase (EC 2.7.2.4), no gene assigned.
- NADP + Phosphate + L-Aspartate4-semialdehyde <=> NADPH + 4-Phospho-L-aspartate in the cytosol. L-Aspartate-4-semialdehyde:NADP+ oxidoreductase (phosphorylating) (EC 1.2.1.11), no gene assigned.
- H2O + phosphoserine => Phosphate + L-Serine + H+ in the cytosol. L-O-Phosphoserine phosphohydrolase (EC 3.1.3.3), no gene assigned.
- NADH + H+ + L-2-Amino-acetoacetate => NAD + L-Threonine in the cytosol. L-Threonine:NAD+ oxidoreductase (EC 1.1.1.103), no gene assigned.
- NADPH + H+ + L-Aspartate4-semialdehyde => NADP + L-Homoserine in the cytosol. L-Homoserine:NADP+ oxidoreductase (EC 1.1.1.3), no gene assigned.
- ATP + L-Homoserine => ADP + O-Phospho-L-homoserine in the cytosol. ATP:L-homoserine O-phosphotransferase (EC 2.7.1.39), no gene assigned.
- H2O + O-Phospho-L-homoserine => Phosphate + H+ + L-Threonine in the cytosol. O-Phospho-L-homoserine phospho-lyase (adding water) (EC 4.2.3.1, 4.2.99.2), no gene assigned.
- 2-Oxoglutarate + phosphoserine <=> L-Glutamate + 3-Phosphonooxypyruvate in the cytosol. 3-Phosphoserine:2-oxoglutarate aminotransferase (EC 2.6.1.52), no gene assigned.
- NADH + H+ + 3-Phosphonooxypyruvate => NAD + 3-Phosphoglycerate in the cytosol. 3-Phospho-D-glycerate:NAD+ 2-oxidoreductase (EC 1.1.1.95), no gene assigned.
- H+ + L-2,4-Diaminobutyrate => CO2 + 1,3-Propanediamine in the cytosol. L-2,4-diaminobutanoate carboxy-lyase (EC 4.1.1.86), no gene assigned.